# Phosphonate and phosphinate metabolism - Enterobacter hormaechei subsp. xiangfangensis 34399
KEGG pathway eclx00440
Organism: Enterobacter hormaechei subsp. xiangfangensis 34399 (Prokaryotes > Bacteria > Enterobacteria > Enterobacter)
Projected from a reference pathway through KEGG orthologs, so not all of it need apply to this organism.
Class: Metabolism > Metabolism of other amino acids

Reactions
- Methylphosphonate => alpha-D-Ribose 1-methylphosphonate 5-triphosphate. ATP + Methylphosphonate <=> alpha-D-Ribose 1-methylphosphonate 5-triphosphate + Adenine (R10185, EC 2.7.8.37). Catalysed by alpha-D-ribose 1-methylphosphonate 5-triphosphate synthase subunit PhnL: LI66_01775; alpha-D-ribose 1-methylphosphonate 5-triphosphate synthase subunit PhnI: LI66_01790; alpha-D-ribose 1-methylphosphonate 5-triphosphate synthase subunit PhnH: phnH (LI66_01795); alpha-D-ribose 1-methylphosphonate 5-triphosphate synthase subunit PhnG: LI66_01800.
- alpha-D-Ribose 1-methylphosphonate 5-triphosphate => alpha-D-Ribose 1-methylphosphonate 5-phosphate. alpha-D-Ribose 1-methylphosphonate 5-triphosphate + H2O <=> alpha-D-Ribose 1-methylphosphonate 5-phosphate + Diphosphate (R10186, EC 3.6.1.63). Catalysed by alpha-D-ribose 1-methylphosphonate 5-triphosphate diphosphatase: LI66_01770.
- alpha-D-Ribose 1-methylphosphonate 5-phosphate => Methane + alpha-D-Ribose 1,2-cyclic phosphate 5-phosphate. alpha-D-Ribose 1-methylphosphonate 5-phosphate + S-Adenosyl-L-methionine + Reduced acceptor <=> alpha-D-Ribose 1,2-cyclic phosphate 5-phosphate + Methane + L-Methionine + 5'-Deoxyadenosine + Acceptor (R10204, EC 4.7.1.1). Catalysed by alpha-D-ribose 1-methylphosphonate 5-phosphate C-P lyase: LI66_01785.
- alpha-D-Ribose 1,2-cyclic phosphate 5-phosphate => D-Ribose 1,5-bisphosphate. alpha-D-Ribose 1,2-cyclic phosphate 5-phosphate + H2O <=> D-Ribose 1,5-bisphosphate (R10205, EC 3.1.4.55). Catalysed by phosphoribosyl 1,2-cyclic phosphate phosphodiesterase: phnP (LI66_01755).
- 2-Aminoethylphosphonate => 2-Acetamidoethylphosphonate. Acetyl-CoA + 2-Aminoethylphosphonate <=> 2-Acetamidoethylphosphonate + CoA (R11479, EC 2.3.1.280). Catalysed by (aminoalkyl)phosphonate N-acetyltransferase / [protein]-L-lysine N-acetyltransferase: LI66_01760.
